Path2Models BMID000000141057: Starch and sucrose metabolism
Organism: Clostridium saccharolyticum (strain ATCC 35040 / DSM 2544 / NRCC 2533 / WM1)
22 reactions and 44 genes.
The model assigns no subsystems; reactions are grouped by the KEGG pathway of their KEGG reaction, so a group may be only a fragment of its pathway. Arrows are two-way because the pipeline did not curate directions.

1. alpha-D-Glucose 6-phosphate ketol-isomerase (MNXR35757_i), EC 5.3.1.9
   beta-D-fructofuranose 6-phosphate(2-) <=> alpha-D-glucose 6-phosphate(2-)  (intracellular)
   Genes: Closa_0057 or Closa_3015 or Closa_3016 or MetaCyc_GHTP_3081_MONOMER or MetaCyc_GHTP_3082_MONOMER or MetaCyc_GHTP_68_MONOMER
   KEGG R02740

2. alpha-D-Glucose 1-phosphate 1,6-phosphomutase (MNXR34277_i), EC 5.4.2.10, 5.4.2.2, 5.4.2.5, 5.4.2.6, 5.4.2.8
   alpha-D-glucose 6-phosphate(2-) <=> alpha-D-glucose 1-phosphate(2-)  (intracellular)
   Genes: Closa_0391 or Closa_2990 or MetaCyc_GHTP_414_MONOMER or MetaCyc_GHTP_2594_MONOMER or MetaCyc_GHTP_3056_MONOMER
   KEGG R00959

3. CTP:alpha-D-glucose-1-phosphate cytidylyltransferase (MNXR33817_i), EC 2.7.7.33
   H(+) + diphosphate(3-) + CDP-D-glucose(2-) <=> H(+) + CTP(3-) + alpha-D-glucose 1-phosphate(2-)  (intracellular)
   Genes: Closa_0494 or MetaCyc_GHTP_517_MONOMER
   KEGG R00956

4. ATP:alpha-D-glucose-1-phosphate adenylyltransferase (MNXR33815_i), EC 2.7.7.27
   H(+) + ATP + alpha-D-glucose 1-phosphate(2-) <=> diphosphate(3-) + ADP-D-glucose  (intracellular)
   Genes: Closa_0120 or Closa_0121 or MetaCyc_GHTP_131_MONOMER
   KEGG R00948

5. ADP-glucose:1,4-alpha-D-glucan 4-alpha-D-glucosyltransferase (MNXR59368_i), EC 2.4.1.21
   linear maltodextrin + ADP <=> ADP-D-glucose + linear maltodextrin  (intracellular)
   Genes: Closa_3225
   KEGG R02421, R06049

6. 1,4-alpha-D-Glucan:1,4-alpha-D-glucan 6-alpha-D-(1,4-alpha-D-glucano)-transferase (MNXR59322_i), EC 2.4.1.18
   linear maltodextrin <=> starch  (intracellular)
   Genes: Closa_0126 or Closa_3888
   KEGG R02110, R06186

7. 1,4-alpha-D-Glucan:orthophosphate alpha-D-glucosyltransferase (MNXR59323_i), EC 2.4.1.1
   linear maltodextrin + alpha-D-glucose 1-phosphate(2-) <=> starch + phosphate  (intracellular)
   Genes: Closa_1028 or Closa_2894
   KEGG R02111, R06185

8. 1,4-alpha-D-Glucan glucohydrolase (MNXR14893_i), EC 3.2.1.10, 3.2.1.3
   starch + H2O <=> starch + alpha-D-glucose  (intracellular)
   Genes: Closa_0872 or Closa_0952
   KEGG R01790, R01791

9. R09995 (MNXR61295_i)
   alpha,alpha-trehalose <=> starch  (intracellular)
   Genes: Closa_4120
   KEGG R09995

10. ATP:alpha-D-glucose 6-phosphotransferase (MNXR14890_i), EC 2.7.1.1, 2.7.1.2
   H(+) + alpha-D-glucose 6-phosphate(2-) + ADP <=> ATP + alpha-D-glucose  (intracellular)
   Genes: Closa_0073 or Closa_1915 or Closa_0608
   KEGG R01786

11. sucrose alpha-glucohydrolase (MNXR11052_i), EC 3.2.1.20, 3.2.1.21, 3.2.1.22, 3.2.1.26, 3.2.1.48
   sucrose + H2O <=> beta-D-fructofuranose + alpha-D-glucose  (intracellular)
   Genes: Closa_4059
   KEGG R00802, R06088

12. maltose glucohydrolase (MNXR14508_i), EC 3.2.1.20
   maltose + H2O <=> 2 alpha-D-glucose  (intracellular)
   Genes: Closa_4059 or Closa_3882
   KEGG R00028, R06084

13. Isomaltose 6-alpha-D-glucanohydrolase (MNXR58100_i), EC 3.2.1.10, 3.2.1.21
   H2O + isomaltose <=> D-glucopyranose + alpha-D-glucose  (intracellular)
   Genes: Closa_0872 or Closa_0952
   KEGG R01718

14. alpha-D-Glucose 6-phosphate phosphohydrolase (MNXR14892_i), EC 3.1.3.9
   H2O + alpha-D-glucose 6-phosphate(2-) <=> phosphate + alpha-D-glucose  (intracellular)
   Genes: Closa_0073 or Closa_0608 or Closa_1915
   KEGG R01788

15. alpha,alpha-Trehalose-6-phosphate phosphoglucohydrolase (MNXR55962_i), EC 3.2.1.122, 3.2.1.93
   H2O + alpha,alpha-trehalose 6-phosphate(2-) <=> D-glucopyranose + beta-D-glucose 6-phosphate(2-)  (intracellular)
   Genes: Closa_0976 or Closa_1254 or Closa_3367 or Closa_3360
   KEGG R00837, R06113

16. beta-D-Glucose 1-phosphate 1,6-phosphomutase (MNXR6562_i), EC 5.4.2.6
   beta-D-glucose 1-phosphate(2-) <=> beta-D-glucose 6-phosphate(2-)  (intracellular)
   Genes: Closa_0065 or MetaCyc_GHTP_76_MONOMER or MetaCyc_GHTP_916_MONOMER
   KEGG R02728

17. Maltose-6'-phosphate 6-phosphoglucohydrolase (MNXR59191_i), EC 3.2.1.122
   H2O + maltose 6'-phosphate(2-) <=> D-glucopyranose + beta-D-glucose 6-phosphate(2-)  (intracellular)
   Genes: Closa_0976 or Closa_1254 or Closa_3367
   KEGG R00838, R06115

18. 1,4-alpha-D-Glucan:1,4-alpha-D-glucan 4-alpha-D-glycosyltransferase (MNXR59801_i), EC 2.4.1.25
   maltose <=> D-glucopyranose + linear maltodextrin  (intracellular)
   Genes: Closa_3882 or Closa_4059
   KEGG R05196, R06069

19. ATP:D-fructose 6-phosphotransferase (MNXR35952_i), EC 2.7.1.1, 2.7.1.4
   H(+) + ADP + beta-D-fructofuranose 6-phosphate(2-) <=> beta-D-fructofuranose + ATP  (intracellular)
   Genes: Closa_2874 or MetaCyc_GHTP_84_MONOMER
   KEGG R00760, R00867

20. sucrose:phosphate alpha-D-glucosyltransferase (MNXR34806_i), EC 2.4.1.7
   sucrose + phosphate <=> beta-D-fructofuranose + alpha-D-glucose 1-phosphate(2-)  (intracellular)
   Genes: Closa_0589 or MetaCyc_GHTP_611_MONOMER
   KEGG R00803, R06034

21. R02780 (MNXR15148_i), EC 2.7.1.69
   2 H(+) + alpha,alpha-trehalose 6-phosphate(2-) + Protein histidine <=> alpha,alpha-trehalose + Protein N(pi)-phospho-L-histidine  (intracellular)
   Genes: Closa_3361
   KEGG R02780, R06229

22. Protein-N(pai)-phosphohistidine:sugar N(pai)-phosphotransferase (MNXR15560_i), EC 2.7.1.69
   2 H(+) + maltose 6'-phosphate(2-) + Protein histidine <=> maltose + Protein N(pi)-phospho-L-histidine  (intracellular)
   Genes: Closa_0977 or Closa_1807 or Closa_3368
   KEGG R04111, R06236

Genes: Closa_0057, Closa_3015, Closa_3016, MetaCyc_GHTP_3081_MONOMER, MetaCyc_GHTP_3082_MONOMER, MetaCyc_GHTP_68_MONOMER, Closa_0391, Closa_2990, MetaCyc_GHTP_414_MONOMER, MetaCyc_GHTP_2594_MONOMER, MetaCyc_GHTP_3056_MONOMER, Closa_0073, Closa_1915, Closa_0608, Closa_2874, MetaCyc_GHTP_84_MONOMER, Closa_0976, Closa_1254, Closa_3367, Closa_3360, Closa_4059, Closa_0494, MetaCyc_GHTP_517_MONOMER, Closa_0120, Closa_0121, MetaCyc_GHTP_131_MONOMER, Closa_0126, Closa_3888, Closa_0065, MetaCyc_GHTP_76_MONOMER, MetaCyc_GHTP_916_MONOMER, Closa_3882, Closa_1028, Closa_2894, Closa_3225, Closa_0589, MetaCyc_GHTP_611_MONOMER, Closa_0872, Closa_0952, Closa_3361, Closa_0977, Closa_1807, Closa_3368, Closa_4120